# beta-Lactam resistance - Bacillus anthracis Vollum
KEGG pathway banv01501
Organism: Bacillus anthracis Vollum (Prokaryotes > Bacteria > Bacilli > Bacillus)
Genes are placed on KEGG's reference pathway by orthology. The organism may not use every step.
Class: Human Diseases > Drug resistance: antimicrobial

Interactions and regulation (reference wiring, genes placed by orthology)
* penPC inhibits beta-Lactam antibiotics.
* beta-Lactam antibiotics inhibits DJ46_392 [mrcA], DJ46_298 [pbp2A]/DJ46_5522 [pbp2A] and DJ46_763 [abcA].
* beta-Lactam antibiotics indirectly activates DJ46_845 [oppA] group (DJ46_845 [oppA], DJ46_28 [oppA], DJ46_640 [oppA], DJ46_2359 [oppA], DJ46_2360 [oppA], DJ46_2361 [oppA], DJ46_1622 [oppA], DJ46_5839 [oppA], DJ46_678 [oppA], DJ46_4598 [oppA], DJ46_4603 [oppA], DJ46_29 [oppB], DJ46_30 [oppC], DJ46_31 [oppD], DJ46_32 [oppF]).
* beta-Lactam antibiotics activates DJ46_5531 [blaR1].
* DJ46_5531 [blaR1] inhibits blaI.
* blaI represses expression of penPC.
* blm inhibits beta-Lactam antibiotics.

Genes
* DJ46_845: bacterial extracellular solute-binding s, 5 Middle family protein [K15580]
* DJ46_28: bacterial extracellular solute-binding s, 5 Middle family protein [K15580]
* DJ46_640: bacterial extracellular solute-binding s, 5 Middle family protein [K15580]
* DJ46_2359: bacterial extracellular solute-binding s, 5 Middle family protein [K15580]
* DJ46_2360: bacterial extracellular solute-binding s, 5 Middle family protein [K15580]
* DJ46_2361: bacterial extracellular solute-binding s, 5 Middle family protein [K15580]
* DJ46_1622: bacterial extracellular solute-binding s, 5 Middle family protein [K15580]
* DJ46_5839: bacterial extracellular solute-binding s, 5 Middle family protein [K15580]
* DJ46_678: bacterial extracellular solute-binding s, 5 Middle family protein [K15580]
* DJ46_4598: bacterial extracellular solute-binding s, 5 Middle family protein [K15580]
* DJ46_4603: bacterial extracellular solute-binding s, 5 Middle family protein [K15580]
* DJ46_29: binding--dependent transport system inner membrane component family protein [K15581]
* DJ46_30: binding--dependent transport system inner membrane component family protein [K15582]
* DJ46_31: hypothetical protein [K15583]
* DJ46_32: ABC transporter family protein [K10823]
* DJ46_5531: peptidase M48 family protein [K02172]
* blaI (DJ46_5530): penicillinase repressor [K02171]
* penPC (DJ46_1287): beta-lactamase 1 [K17836; EC 3.5.2.6]
* DJ46_763: ABC transporter family protein [K18104; EC 7.6.2.2]
* DJ46_392: penicillin-binding , 1A family protein [K05366; EC 2.4.99.28, 3.4.16.4]
* DJ46_298: penicillin-binding , 1A family protein [K12555; EC 2.4.99.28, 3.4.16.4]
* DJ46_5522: penicillin-binding , 1A family protein [K12555; EC 2.4.99.28, 3.4.16.4]
* blm (DJ46_2228): beta-lactamase 2 [K17837; EC 3.5.2.6]

Modules complete in this genome
* beta-Lactam resistance, Bla system (M00627)
